One subsystem of KBase model GCF_000026005.1, a genome-scale metabolic model of Ehrlichia ruminantium str. Welgevonden: 13 reactions and 12 genes.
The model file names no subsystems; reactions are grouped by the subsystem or pathway that their identifiers have in BiGG, VMH, KEGG or MetaCyc, so a group may be only a fragment of its pathway.

reaction | equation | compartment | EC | gene rule | PMID
cytochrome oxidase bo3 (ubiquinol-8: 2.5 protons) | 0.5 O2 [cytosol] + 2.5 H+ [cytosol] + Ubiquinol-8 [cytosol] → H2O [cytosol] + 2.5 H+ [extracellular space] + Ubiquinone-8 [cytosol] | several | - | sdhC [ERUM_RS01040] or (petA [ERUM_RS02755] and ERUM_RS02750) | -
Mg2+-importing ATPase | H2O [cytosol] + ATP [cytosol] + Mg [extracellular space] → ADP [cytosol] + Phosphate [cytosol] + H+ [cytosol] + Mg [cytosol] | several | 3.6.3.2, 7.2.2.m | - | -
Alanine-Sodium symporter | L-Alanine [extracellular space] + Na+ [extracellular space] ⇌ L-Alanine [cytosol] + Na+ [cytosol] | several | - | ERUM_RS01715 and ERUM_RS03160 | -
cytochrome-c oxidase (H+/e- = 2) | 0.5 O2 [cytosol] + 6 H+ [cytosol] + 2 Cytochrome c2+ [cytosol] ⇌ H2O [cytosol] + 4 H+ [extracellular space] + 2 Cytochrome c3+ [cytosol] | several | 1.9.3.1 | coxB [ERUM_RS04185] and ERUM_RS00090 and ctaD [ERUM_RS04190] | -
O2 transport via diffusion | O2 [extracellular space] ⇌ O2 [cytosol] | several | - | - | -
CO2 transporter via diffusion | CO2 [extracellular space] ⇌ CO2 [cytosol] | several | - | - | -
Ammonia transport via diffusion | NH3 [extracellular space] → NH3 [cytosol] | several | - | - | -
chlorideion transport out via diffusion | Cl- [extracellular space] → Cl- [cytosol] | several | - | - | -
cobalt transport in/out via permease (no H+) | Co2+ [extracellular space] → Co2+ [cytosol] | several | - | - | -
sulfate transport in via proton symport | Sulfate [extracellular space] + H+ [extracellular space] → Sulfate [cytosol] + H+ [cytosol] | several | 2.A.53.-.- | - | -
Copper transport via ABC system | H2O [cytosol] + ATP [cytosol] + Cu2+ [extracellular space] → ADP [cytosol] + Phosphate [cytosol] + Cu2+ [cytosol] + H+ [cytosol] | several | - | - | -
EX_pro_L_e | L-Proline [cytosol] ⇌ L-Proline [extracellular space] | several | - | ERUM_RS00735 and ERUM_RS01505 and ERUM_RS01545 and ERUM_RS01550 | -
L-proline transport in via proton symport | H+ [extracellular space] + L-Proline [extracellular space] ⇌ H+ [cytosol] + L-Proline [cytosol] | several | - | ERUM_RS00735 and ERUM_RS01505 and ERUM_RS01545 and ERUM_RS01550 | -

Subsystem: Transport